Arginine and proline metabolism in an organism or community that the file does not name
Subsystem of A. shahii H1 (complicatedZ/CGP), a genome-scale metabolic model of an organism or community that the file does not name. It holds 16 reactions and 14 genes.
The model file names no subsystems; reactions are grouped by the subsystem or pathway that their identifiers have in BiGG, VMH, KEGG or MetaCyc, so a group may be only a fragment of its pathway.

1. ATP:L-glutamate 5-phosphotransferase, EC 2.7.2.11
   ATP + L-Glutamate => ADP + L-Glutamyl 5-phosphate  (cytosol)
   Genes: MIGLMCHO_00029

2. L-glutamate-5-semialdehyde:NADP+ 5-oxidoreductase (phosphorylating), EC 1.2.1.41
   NADPH + H+ + L-Glutamyl 5-phosphate => NADP + Phosphate + L-Glutamate5-semialdehyde  (cytosol)
   Genes: MIGLMCHO_00030

3. L-glutamate 5-semialdehyde dehydratase (spontaneous)
   L-Glutamate5-semialdehyde => H2O + H+ + 1-Pyrroline-5-carboxylate  (cytosol)

4. L-Proline:NADP+ 5-oxidoreductase, EC 1.5.1.2
   NADP + L-Proline <=> NADPH + 2 H+ + 1-Pyrroline-5-carboxylate  (cytosol)
   Genes: MIGLMCHO_01585

5. L-Proline:NAD+ 5-oxidoreductase, EC 1.5.1.2
   NAD + L-Proline <=> NADH + 2 H+ + 1-Pyrroline-5-carboxylate  (cytosol)
   Genes: MIGLMCHO_01585

6. Acetyl-CoA:L-glutamate N-acetyltransferase, EC 2.3.1.1
   Acetyl-CoA + L-Glutamate => CoA + H+ + N-Acetyl-L-glutamate  (cytosol)
   Genes: MIGLMCHO_00141 or MIGLMCHO_00428 or MIGLMCHO_00870

7. carbamoyl-phosphate:N2-succinyl-L-ornithine carbamoyltransferase, EC 2.1.3.11
   H+ + Carbamoylphosphate + N2-Succinyl-L-ornithine => Phosphate + N-Succinyl-L-citrulline  (cytosol)
   Genes: MIGLMCHO_02274

8. L-arginine carboxy-lyase (agmatine-forming), EC 4.1.1.19
   L-Arginine + H+ => CO2 + Agmatine  (cytosol)
   Genes: MIGLMCHO_02986

9. Agmatine amidinohydrolase, EC 3.5.3.11
   H2O + Agmatine => Urea + Putrescine  (cytosol)
   Genes: MIGLMCHO_02567

10. carboxyspermidine:NADP+ oxidoreductase, EC 1.5.1.-, 1.5.1.43
   NADPH + H+ + Putrescine + L-Aspartate4-semialdehyde <=> H2O + NADP + (2S)-2-amino-5-[(3-aminopropyl)amino]pentanoate  (cytosol)
   Genes: MIGLMCHO_01859

11. carboxyspermidine carboxy-lyase (spermidine-forming), EC 4.1.1.-, 4.1.1.96
   H+ + (2S)-2-amino-5-[(3-aminopropyl)amino]pentanoate => CO2 + Spermidine  (cytosol)
   Genes: MIGLMCHO_01857

12. N2-Acetyl-L-ornithine amidohydrolase, EC 3.5.1.14, 3.5.1.16
   H2O + N-Acetylornithine <=> Acetate + Ornithine  (cytosol)
   Genes: MIGLMCHO_01758

13. N-acetyl-L-citrulline amidohydrolase, EC 3.5.1.16
   H2O + N-Acetyl-L-citrulline <=> Acetate + Citrulline  (cytosol)
   Genes: MIGLMCHO_01758

14. 4-Aminobutyraldehyde:NAD+ oxidoreductase, EC 1.2.1.3
   H2O + NADP + 4-Aminobutanal => NADPH + 2 H+ + GABA  (cytosol)
   Genes: MIGLMCHO_02366

15. 4-aminobutanal:NAD+ 1-oxidoreductase, EC 1.2.1.-, 1.2.1.19, 1.2.1.3
   H2O + NAD + 4-Aminobutanal => NADH + 2 H+ + GABA  (cytosol)
   Genes: MIGLMCHO_02366

16. N-acetyl-L-glutamate-5-semialdehyde:NADP+ 5-oxidoreductase (phosphrylating), EC 1.2.1.38
   NADPH + H+ + n-acetylglutamyl-phosphate => NADP + Phosphate + 2-Acetamido-5-oxopentanoate  (cytosol)
   Genes: MIGLMCHO_02272

Genes: MIGLMCHO_00029, MIGLMCHO_00141, MIGLMCHO_00428, MIGLMCHO_00870, MIGLMCHO_02274, MIGLMCHO_02986, MIGLMCHO_01585, MIGLMCHO_01758, MIGLMCHO_02567, MIGLMCHO_02366, MIGLMCHO_00030, MIGLMCHO_02272, MIGLMCHO_01857, MIGLMCHO_01859